Cardiolipin Biosynthesis CL(15:0/a-15:0/i-15:0/22:0) (SMP0663020)

Organism: Rattus norvegicus
Category: Metabolite Pathway / Metabolic
Propagated by homology from SMP0222508

Description:
Cardiolipin (CL) is an important component of the inner mitochondrial membrane where it constitutes about 20% of the total lipid composition. It is essential for the optimal function of numerous enzymes that are involved in mitochondrial energy metabolism (Wikipedia). Cardiolipin biosynthesis occurs mainly in the mitochondria, but there also exists an alternative synthesis route for CDP-diacylglycerol that takes place in the endoplasmic reticulum. This second route may supplement this pathway. All membrane-localized enzymes are coloured dark green in the image. First, dihydroxyacetone phosphate (or glycerone phosphate) from glycolysis is used by the cytosolic enzyme glycerol-3-phosphate dehydrogenase [NAD(+)] to synthesize sn-glycerol 3-phosphate. Second, the mitochondrial outer membrane enzyme glycerol-3-phosphate acyltransferase esterifies an acyl-group to the sn-1 position of sn-glycerol 3-phosphate to form 1-acyl-sn-glycerol 3-phosphate (lysophosphatidic acid or LPA). Third, the enzyme 1-acyl-sn-glycerol-3-phosphate acyltransferase converts LPA into phosphatidic acid (PA or 1,2-diacyl-sn-glycerol 3-phosphate) by esterifying an acyl-group to the sn-2 position of the glycerol backbone. PA is then transferred to the inner mitochondrial membrane to continue cardiolipin synthesis. Fourth, magnesium-dependent phosphatidate cytidylyltransferase catalyzes the conversion of PA into CDP-diacylglycerol. Fifth, CDP-diacylglycerol--glycerol-3-phosphate 3-phosphatidyltransferase synthesizes phosphatidylglycerophosphate (PGP). Sixth, phosphatidylglycerophosphatase and protein-tyrosine phosphatase dephosphorylates PGP to form phosphatidylglycerol (PG). Last, cardiolipin synthase catalyzes the synthesis of cardiolipin by transferring a phosphatidyl group from a second CDP-diacylglycerol to PG. It requires a divalent metal cation cofactor.

References:
PMID 15057822, PMID 22673903, PMID 15489334, PMID 15632090